One subsystem of modelKMX_SOD (edkerk/pcSecYeastSpecies), a genome-scale metabolic model of an organism or community that the file does not name: 21468 reactions and 269 genes (part 42 of 97).
The model file names no subsystems; reactions are grouped by the subsystem or pathway that their identifiers have in BiGG, VMH, KEGG or MetaCyc, so a group may be only a fragment of its pathway.

7272. KLMA 10498 M8 GNG G4 mature GLER COPI formation Arf1p Gea1p Gea2p Rer1p Erd2p Cop1p Sec26p Sec27p Sec21p Ret2p Sec28p Ret3p
   2 H2O [cytoplasm] + 2 GTP [cytoplasm] + KLMA 10498 M8 GNG G4 mature[Golgi] [Golgi] => 2 H+ [cytoplasm] + 2 phosphate [cytoplasm] + 2 GDP [cytoplasm] + KLMA 10498 M8 GNG G4 mature COPI G1 [cytoplasm]

7273. KLMA 10498 M8 GNG G4 mature GLER COPI uncoating and fission Rer1p Ret2p Cop1p Sec27p Sec21p Bet1p
   KLMA 10498 M8 GNG G4 mature COPI G1 [cytoplasm] => KLMA_10498_mature [endoplasmic reticulum]

7274. KLMA_10506_Post_translation_PSTA_sec_BIP_NEFS_complex
   18 ATP [cytoplasm] + 18 H2O [cytoplasm] + KLMA 10506 translocate 3 [cytoplasm] => 18 H+ [cytoplasm] + 18 ADP [cytoplasm] + 18 phosphate [cytoplasm] + KLMA_10506 [endoplasmic reticulum]

7275. KLMA_10506_Survaliancecplx formation of misfoled protein_Yos9p_Hrd1p_Hrd3p
   8 Ubiquitin for Transfer [cytoplasm] + KLMA_10506_misf_G5 [endoplasmic reticulum] => 8 Ubiquitin [cytoplasm] + KLMA 10506 misf G6 [cytoplasm]

7276. KLMA 10506 mature LDSV Arf1p Sec3p Sec5p Sec6p Sec8p Sec10p Sec15p Exo70p Exo84p Sec4p Chc1p Clc1p
   H2O [cytoplasm] + GTP [cytoplasm] + KLMA 10506 mature[Golgi] [Golgi] => H+ [cytoplasm] + phosphate [cytoplasm] + GDP [cytoplasm] + KLMA_10506_folding [cell envelope]

7277. r_1241_1_complex_formation
   KLMA_10506_folding [cell envelope] => r 1241 1 complex [cytoplasm]

7278. KLMA_10508 Signal peptidase
   H2O [cytoplasm] + KLMA 10508 translocate 3 [cytoplasm] => KLMA_10508 [endoplasmic reticulum] + KLMA_10508_sp [endoplasmic reticulum]

7279. KLMA_10508_export sp to cytosol
   KLMA_10508_sp [endoplasmic reticulum] => KLMA 10508 sp [cytoplasm]

7280. KLMA_10508_M9_Survaliancecplx formation of misfoled protein_Yos9p_Hrd1p_Hrd3p
   8 Ubiquitin for Transfer [cytoplasm] + KLMA_10508_M9_misf_G5 [endoplasmic reticulum] => 8 Ubiquitin [cytoplasm] + KLMA 10508 M9 misf G6 [cytoplasm]

7281. KLMA 10508 M9 ERAD sec Dsk2p Rad23p Png1p Uba1p complex
   KLMA 10508 M9 misf G6 [cytoplasm] => 2 N-acetyl-alpha-D-glucosamine 1-phosphate [cytoplasm] + 7 D-mannose [endoplasmic reticulum] + KLMA 10508 misfolding [cytoplasm]

7282. KLMA 10508 M8 GNG G4 mature GLER COPI formation Arf1p Gea1p Gea2p Rer1p Erd2p Cop1p Sec26p Sec27p Sec21p Ret2p Sec28p Ret3p
   2 H2O [cytoplasm] + 2 GTP [cytoplasm] + KLMA 10508 M8 GNG G4 mature[Golgi] [Golgi] => 2 H+ [cytoplasm] + 2 phosphate [cytoplasm] + 2 GDP [cytoplasm] + KLMA 10508 M8 GNG G4 mature COPI G1 [cytoplasm]

7283. KLMA 10508 M8 GNG G4 mature GLER COPI uncoating and fission Rer1p Ret2p Cop1p Sec27p Sec21p Bet1p
   KLMA 10508 M8 GNG G4 mature COPI G1 [cytoplasm] => KLMA_10508_mature [endoplasmic reticulum]

7284. KLMA_10516 Signal peptidase
   H2O [cytoplasm] + KLMA 10516 translocate 3 [cytoplasm] => KLMA_10516 [endoplasmic reticulum] + KLMA_10516_sp [endoplasmic reticulum]

7285. KLMA_10516_export sp to cytosol
   KLMA_10516_sp [endoplasmic reticulum] => KLMA 10516 sp [cytoplasm]

7286. KLMA_10516_M9_Survaliancecplx formation of misfoled protein_Yos9p_Hrd1p_Hrd3p
   8 Ubiquitin for Transfer [cytoplasm] + KLMA_10516_M9_misf_G5 [endoplasmic reticulum] => 8 Ubiquitin [cytoplasm] + KLMA 10516 M9 misf G6 [cytoplasm]

7287. KLMA 10516 M9 ERAD sec Dsk2p Rad23p Png1p Uba1p complex
   KLMA 10516 M9 misf G6 [cytoplasm] => 2 N-acetyl-alpha-D-glucosamine 1-phosphate [cytoplasm] + 7 D-mannose [endoplasmic reticulum] + KLMA 10516 misfolding [cytoplasm]

7288. KLMA 10516 M8 GNG G4 mature HDSVI Arf1p Pep12p Swa2p Chc1p Clc1p Apl4p Apl2p Apm1p Aps1p
   H2O [cytoplasm] + GTP [cytoplasm] + KLMA 10516 M8 GNG G4 mature[Golgi] [Golgi] => H+ [cytoplasm] + phosphate [cytoplasm] + GDP [cytoplasm] + KLMA_10516_M8_GNG_G4_mature [cell envelope]

7289. KLMA 10516 M8 GNG G4 mature HDSVII Vps1p Chc1p Clc1p
   H2O [cytoplasm] + GTP [cytoplasm] + KLMA_10516_M8_GNG_G4_mature [cell envelope] => H+ [cytoplasm] + phosphate [cytoplasm] + GDP [cytoplasm] + KLMA 10516 folding [extracellular]

7290. r_1174_complex_formation
   KLMA 10516 folding [extracellular] => r 1174 complex [cytoplasm]

7291. KLMA_10518 Signal peptidase
   H2O [cytoplasm] + KLMA 10518 translocate 3 [cytoplasm] => KLMA_10518 [endoplasmic reticulum] + KLMA_10518_sp [endoplasmic reticulum]

7292. KLMA_10518_OG_EROG_Pmt2p_Pmt5p_Pmt1p_Pmt6p_Pmt4p_Pmt3p_complex ER O-glycosylation
   dolichyl D-mannosyl phosphate [endoplasmic reticulum] + KLMA_10518 [endoplasmic reticulum] => dolichyl phosphate[endoplasmic reticulum] + KLMA_10518_OG_M1 [endoplasmic reticulum]

7293. KLMA_10518_export sp to cytosol
   KLMA_10518_sp [endoplasmic reticulum] => KLMA 10518 sp [cytoplasm]

7294. KLMA_10518_OG_M1_M9_Survaliancecplx formation of misfoled protein_Yos9p_Hrd1p_Hrd3p
   8 Ubiquitin for Transfer [cytoplasm] + KLMA_10518_OG_M1_M9_misf_G5 [endoplasmic reticulum] => 8 Ubiquitin [cytoplasm] + KLMA 10518 OG M1 M9 misf G6 [cytoplasm]

7295. KLMA 10518 OG M1 M9 ERAD sec Dsk2p Rad23p Png1p Uba1p complex
   KLMA 10518 OG M1 M9 misf G6 [cytoplasm] => 24 N-acetyl-alpha-D-glucosamine 1-phosphate [cytoplasm] + 85 D-mannose [endoplasmic reticulum] + KLMA 10518 misfolding [cytoplasm]

7296. KLMA 10518 OG M1 M8 GNG G4 GOG G2 mature HDSVI Arf1p Pep12p Swa2p Chc1p Clc1p Apl4p Apl2p Apm1p Aps1p
   H2O [cytoplasm] + GTP [cytoplasm] + KLMA 10518 OG M1 M8 GNG G4 GOG G2 mature[Golgi] [Golgi] => H+ [cytoplasm] + phosphate [cytoplasm] + GDP [cytoplasm] + KLMA_10518_OG_M1_M8_GNG_G4_GOG_G2_mature [cell envelope]

7297. KLMA 10518 OG M1 M8 GNG G4 GOG G2 mature HDSVII Vps1p Chc1p Clc1p
   H2O [cytoplasm] + GTP [cytoplasm] + KLMA_10518_OG_M1_M8_GNG_G4_GOG_G2_mature [cell envelope] => H+ [cytoplasm] + phosphate [cytoplasm] + GDP [cytoplasm] + KLMA 10518 folding [extracellular]

7298. r_0096_complex_formation
   KLMA 10518 folding [extracellular] => r 0096 complex [cytoplasm]

7299. r_0098_complex_formation
   KLMA 10518 folding [extracellular] => r 0098 complex [cytoplasm]

7300. r_0105_complex_formation
   KLMA 10518 folding [extracellular] => r 0105 complex [cytoplasm]

7301. KLMA_10519 Signal peptidase
   H2O [cytoplasm] + KLMA 10519 translocate 3 [cytoplasm] => KLMA_10519 [endoplasmic reticulum] + KLMA_10519_sp [endoplasmic reticulum]

7302. KLMA_10519_export sp to cytosol
   KLMA_10519_sp [endoplasmic reticulum] => KLMA 10519 sp [cytoplasm]

7303. KLMA_10519_Survaliancecplx formation of misfoled protein_Yos9p_Hrd1p_Hrd3p
   8 Ubiquitin for Transfer [cytoplasm] + KLMA_10519_misf_G5 [endoplasmic reticulum] => 8 Ubiquitin [cytoplasm] + KLMA 10519 misf G6 [cytoplasm]

7304. KLMA 10519 mature LDSV Arf1p Sec3p Sec5p Sec6p Sec8p Sec10p Sec15p Exo70p Exo84p Sec4p Chc1p Clc1p
   H2O [cytoplasm] + GTP [cytoplasm] + KLMA 10519 mature[Golgi] [Golgi] => H+ [cytoplasm] + phosphate [cytoplasm] + GDP [cytoplasm] + KLMA_10519_folding [cell envelope]

7305. r_1414_1_fwd_complex_formation
   KLMA_10519_folding [cell envelope] => r 1414 1 fwd complex [cytoplasm]

7306. r_1414_1_rvs_complex_formation
   KLMA_10519_folding [cell envelope] => r 1414 1 rvs complex [cytoplasm]

7307. r_1415_2_fwd_complex_formation
   KLMA_10519_folding [cell envelope] => r 1415 2 fwd complex [cytoplasm]

7308. r_1415_2_rvs_complex_formation
   KLMA_10519_folding [cell envelope] => r 1415 2 rvs complex [cytoplasm]

7309. r_1435_2_fwd_complex_formation
   KLMA_10519_folding [cell envelope] => r 1435 2 fwd complex [cytoplasm]

7310. r_1435_2_rvs_complex_formation
   KLMA_10519_folding [cell envelope] => r 1435 2 rvs complex [cytoplasm]

7311. r_1436_2_fwd_complex_formation
   KLMA_10519_folding [cell envelope] => r 1436 2 fwd complex [cytoplasm]

7312. r_1436_2_rvs_complex_formation
   KLMA_10519_folding [cell envelope] => r 1436 2 rvs complex [cytoplasm]

7313. r_1441_2_fwd_complex_formation
   KLMA_10519_folding [cell envelope] => r 1441 2 fwd complex [cytoplasm]

7314. r_1441_2_rvs_complex_formation
   KLMA_10519_folding [cell envelope] => r 1441 2 rvs complex [cytoplasm]

7315. r_1447_1_fwd_complex_formation
   KLMA_10519_folding [cell envelope] => r 1447 1 fwd complex [cytoplasm]

7316. r_1447_1_rvs_complex_formation
   KLMA_10519_folding [cell envelope] => r 1447 1 rvs complex [cytoplasm]

7317. r_1459_2_fwd_complex_formation
   KLMA_10519_folding [cell envelope] => r 1459 2 fwd complex [cytoplasm]

7318. r_1459_2_rvs_complex_formation
   KLMA_10519_folding [cell envelope] => r 1459 2 rvs complex [cytoplasm]

7319. r_1460_3_fwd_complex_formation
   KLMA_10519_folding [cell envelope] => r 1460 3 fwd complex [cytoplasm]

7320. r_1460_3_rvs_complex_formation
   KLMA_10519_folding [cell envelope] => r 1460 3 rvs complex [cytoplasm]

7321. r_1471_2_fwd_complex_formation
   KLMA_10519_folding [cell envelope] => r 1471 2 fwd complex [cytoplasm]

7322. r_1471_2_rvs_complex_formation
   KLMA_10519_folding [cell envelope] => r 1471 2 rvs complex [cytoplasm]

7323. r_1472_2_fwd_complex_formation
   KLMA_10519_folding [cell envelope] => r 1472 2 fwd complex [cytoplasm]

7324. r_1472_2_rvs_complex_formation
   KLMA_10519_folding [cell envelope] => r 1472 2 rvs complex [cytoplasm]

7325. r_1479_2_fwd_complex_formation
   KLMA_10519_folding [cell envelope] => r 1479 2 fwd complex [cytoplasm]

7326. r_1479_2_rvs_complex_formation
   KLMA_10519_folding [cell envelope] => r 1479 2 rvs complex [cytoplasm]

7327. r_1489_2_complex_formation
   KLMA_10519_folding [cell envelope] => r 1489 2 complex [cytoplasm]

7328. r_1490_3_fwd_complex_formation
   KLMA_10519_folding [cell envelope] => r 1490 3 fwd complex [cytoplasm]

7329. r_1490_3_rvs_complex_formation
   KLMA_10519_folding [cell envelope] => r 1490 3 rvs complex [cytoplasm]

7330. r_1492_1_fwd_complex_formation
   KLMA_10519_folding [cell envelope] => r 1492 1 fwd complex [cytoplasm]

7331. r_1492_1_rvs_complex_formation
   KLMA_10519_folding [cell envelope] => r 1492 1 rvs complex [cytoplasm]

7332. r_1493_2_fwd_complex_formation
   KLMA_10519_folding [cell envelope] => r 1493 2 fwd complex [cytoplasm]

7333. r_1493_2_rvs_complex_formation
   KLMA_10519_folding [cell envelope] => r 1493 2 rvs complex [cytoplasm]

7334. r_1494_2_fwd_complex_formation
   KLMA_10519_folding [cell envelope] => r 1494 2 fwd complex [cytoplasm]

7335. r_1494_2_rvs_complex_formation
   KLMA_10519_folding [cell envelope] => r 1494 2 rvs complex [cytoplasm]

7336. r_1584_1_fwd_complex_formation
   KLMA_10519_folding [cell envelope] => r 1584 1 fwd complex [cytoplasm]

7337. r_1584_1_rvs_complex_formation
   KLMA_10519_folding [cell envelope] => r 1584 1 rvs complex [cytoplasm]

7338. r_1643_1_fwd_complex_formation
   KLMA_10519_folding [cell envelope] => r 1643 1 fwd complex [cytoplasm]

7339. r_1643_1_rvs_complex_formation
   KLMA_10519_folding [cell envelope] => r 1643 1 rvs complex [cytoplasm]

7340. r_1644_1_fwd_complex_formation
   KLMA_10519_folding [cell envelope] => r 1644 1 fwd complex [cytoplasm]

7341. r_1644_1_rvs_complex_formation
   KLMA_10519_folding [cell envelope] => r 1644 1 rvs complex [cytoplasm]

7342. r_1658_1_fwd_complex_formation
   KLMA_10519_folding [cell envelope] => r 1658 1 fwd complex [cytoplasm]

7343. r_1658_1_rvs_complex_formation
   KLMA_10519_folding [cell envelope] => r 1658 1 rvs complex [cytoplasm]

7344. r_1661_1_fwd_complex_formation
   KLMA_10519_folding [cell envelope] => r 1661 1 fwd complex [cytoplasm]

7345. r_1661_1_rvs_complex_formation
   KLMA_10519_folding [cell envelope] => r 1661 1 rvs complex [cytoplasm]

7346. r_1666_1_fwd_complex_formation
   KLMA_10519_folding [cell envelope] => r 1666 1 fwd complex [cytoplasm]

7347. r_1666_1_rvs_complex_formation
   KLMA_10519_folding [cell envelope] => r 1666 1 rvs complex [cytoplasm]

7348. KLMA_10527 Signal peptidase
   H2O [cytoplasm] + KLMA 10527 translocate 3 [cytoplasm] => KLMA_10527 [endoplasmic reticulum] + KLMA_10527_sp [endoplasmic reticulum]

7349. KLMA_10527_OG_EROG_Pmt2p_Pmt5p_Pmt1p_Pmt6p_Pmt4p_Pmt3p_complex ER O-glycosylation
   dolichyl D-mannosyl phosphate [endoplasmic reticulum] + KLMA_10527 [endoplasmic reticulum] => dolichyl phosphate[endoplasmic reticulum] + KLMA_10527_OG_M1 [endoplasmic reticulum]

7350. KLMA_10527_export sp to cytosol
   KLMA_10527_sp [endoplasmic reticulum] => KLMA 10527 sp [cytoplasm]

7351. KLMA_10527_OG_M1_M9_Survaliancecplx formation of misfoled protein_Yos9p_Hrd1p_Hrd3p
   8 Ubiquitin for Transfer [cytoplasm] + KLMA_10527_OG_M1_M9_misf_G5 [endoplasmic reticulum] => 8 Ubiquitin [cytoplasm] + KLMA 10527 OG M1 M9 misf G6 [cytoplasm]

7352. KLMA 10527 OG M1 M9 ERAD sec Dsk2p Rad23p Png1p Uba1p complex
   KLMA 10527 OG M1 M9 misf G6 [cytoplasm] => 2 N-acetyl-alpha-D-glucosamine 1-phosphate [cytoplasm] + 8 D-mannose [endoplasmic reticulum] + KLMA 10527 misfolding [cytoplasm]

7353. KLMA 10527 OG M1 M8 GNG G4 GOG G2 mature LDSV Arf1p Sec3p Sec5p Sec6p Sec8p Sec10p Sec15p Exo70p Exo84p Sec4p Chc1p Clc1p
   H2O [cytoplasm] + GTP [cytoplasm] + KLMA 10527 OG M1 M8 GNG G4 GOG G2 mature[Golgi] [Golgi] => H+ [cytoplasm] + phosphate [cytoplasm] + GDP [cytoplasm] + KLMA_10527_folding [cell envelope]

7354. r_1567_5_complex_formation
   KLMA_10527_folding [cell envelope] => r 1567 5 complex [cytoplasm]

7355. r_1627_5_complex_formation
   KLMA_10527_folding [cell envelope] => r 1627 5 complex [cytoplasm]

7356. r_1645_5_complex_formation
   KLMA_10527_folding [cell envelope] => r 1645 5 complex [cytoplasm]

7357. r_1652_5_complex_formation
   KLMA_10527_folding [cell envelope] => r 1652 5 complex [cytoplasm]

7358. r_1656_5_complex_formation
   KLMA_10527_folding [cell envelope] => r 1656 5 complex [cytoplasm]

7359. r_1680_5_complex_formation
   KLMA_10527_folding [cell envelope] => r 1680 5 complex [cytoplasm]

7360. KLMA_10532_Post_translation_PSTA_sec_BIP_NEFS_complex
   15 ATP [cytoplasm] + 15 H2O [cytoplasm] + KLMA 10532 translocate 3 [cytoplasm] => 15 H+ [cytoplasm] + 15 ADP [cytoplasm] + 15 phosphate [cytoplasm] + KLMA_10532 [endoplasmic reticulum]

7361. KLMA_10532_Survaliancecplx formation of misfoled protein_Yos9p_Hrd1p_Hrd3p
   8 Ubiquitin for Transfer [cytoplasm] + KLMA_10532_misf_G5 [endoplasmic reticulum] => 8 Ubiquitin [cytoplasm] + KLMA 10532 misf G6 [cytoplasm]

7362. KLMA 10532 mature LDSV Arf1p Sec3p Sec5p Sec6p Sec8p Sec10p Sec15p Exo70p Exo84p Sec4p Chc1p Clc1p
   H2O [cytoplasm] + GTP [cytoplasm] + KLMA 10532 mature[Golgi] [Golgi] => H+ [cytoplasm] + phosphate [cytoplasm] + GDP [cytoplasm] + KLMA_10532_folding [cell envelope]

7363. r_1318_25_complex_formation
   KLMA_10532_folding [cell envelope] => r 1318 25 complex [cytoplasm]

7364. r_1319_25_fwd_complex_formation
   KLMA_10532_folding [cell envelope] => r 1319 25 fwd complex [cytoplasm]

7365. r_1319_25_rvs_complex_formation
   KLMA_10532_folding [cell envelope] => r 1319 25 rvs complex [cytoplasm]

7366. r_1322_15_complex_formation
   KLMA_10532_folding [cell envelope] => r 1322 15 complex [cytoplasm]

7367. r_1327_25_complex_formation
   KLMA_10532_folding [cell envelope] => r 1327 25 complex [cytoplasm]

7368. r_1330_25_complex_formation
   KLMA_10532_folding [cell envelope] => r 1330 25 complex [cytoplasm]

7369. r_1332_20_complex_formation
   KLMA_10532_folding [cell envelope] => r 1332 20 complex [cytoplasm]

7370. r_1340_16_complex_formation
   KLMA_10532_folding [cell envelope] => r 1340 16 complex [cytoplasm]

7371. r_1342_25_complex_formation
   KLMA_10532_folding [cell envelope] => r 1342 25 complex [cytoplasm]

7372. r_1345_19_complex_formation
   KLMA_10532_folding [cell envelope] => r 1345 19 complex [cytoplasm]

7373. r_1346_7_fwd_complex_formation
   KLMA_10532_folding [cell envelope] => r 1346 7 fwd complex [cytoplasm]

7374. r_1346_7_rvs_complex_formation
   KLMA_10532_folding [cell envelope] => r 1346 7 rvs complex [cytoplasm]

7375. r_1354_26_complex_formation
   KLMA_10532_folding [cell envelope] => r 1354 26 complex [cytoplasm]

7376. r_1356_24_complex_formation
   KLMA_10532_folding [cell envelope] => r 1356 24 complex [cytoplasm]

7377. r_1357_27_complex_formation
   KLMA_10532_folding [cell envelope] => r 1357 27 complex [cytoplasm]

7378. r_1359_15_complex_formation
   KLMA_10532_folding [cell envelope] => r 1359 15 complex [cytoplasm]

7379. r_1361_26_complex_formation
   KLMA_10532_folding [cell envelope] => r 1361 26 complex [cytoplasm]

7380. r_1362_18_complex_formation
   KLMA_10532_folding [cell envelope] => r 1362 18 complex [cytoplasm]

7381. r_1363_27_complex_formation
   KLMA_10532_folding [cell envelope] => r 1363 27 complex [cytoplasm]

7382. r_1364_25_complex_formation
   KLMA_10532_folding [cell envelope] => r 1364 25 complex [cytoplasm]

7383. r_1365_29_complex_formation
   KLMA_10532_folding [cell envelope] => r 1365 29 complex [cytoplasm]

7384. r_1367_27_complex_formation
   KLMA_10532_folding [cell envelope] => r 1367 27 complex [cytoplasm]

7385. r_1368_25_complex_formation
   KLMA_10532_folding [cell envelope] => r 1368 25 complex [cytoplasm]

7386. r_1369_26_complex_formation
   KLMA_10532_folding [cell envelope] => r 1369 26 complex [cytoplasm]

7387. r_1370_16_complex_formation
   KLMA_10532_folding [cell envelope] => r 1370 16 complex [cytoplasm]

7388. r_1371_26_complex_formation
   KLMA_10532_folding [cell envelope] => r 1371 26 complex [cytoplasm]

7389. r_1373_26_complex_formation
   KLMA_10532_folding [cell envelope] => r 1373 26 complex [cytoplasm]

7390. r_1374_25_complex_formation
   KLMA_10532_folding [cell envelope] => r 1374 25 complex [cytoplasm]

7391. r_1375_26_complex_formation
   KLMA_10532_folding [cell envelope] => r 1375 26 complex [cytoplasm]

7392. r_1376_25_complex_formation
   KLMA_10532_folding [cell envelope] => r 1376 25 complex [cytoplasm]

7393. r_1377_27_complex_formation
   KLMA_10532_folding [cell envelope] => r 1377 27 complex [cytoplasm]

7394. r_1378_27_complex_formation
   KLMA_10532_folding [cell envelope] => r 1378 27 complex [cytoplasm]

7395. r_1379_26_complex_formation
   KLMA_10532_folding [cell envelope] => r 1379 26 complex [cytoplasm]

7396. r_1401_25_complex_formation
   KLMA_10532_folding [cell envelope] => r 1401 25 complex [cytoplasm]

7397. r_1402_25_complex_formation
   KLMA_10532_folding [cell envelope] => r 1402 25 complex [cytoplasm]

7398. r_1403_25_complex_formation
   KLMA_10532_folding [cell envelope] => r 1403 25 complex [cytoplasm]

7399. r_1420_6_fwd_complex_formation
   KLMA_10532_folding [cell envelope] => r 1420 6 fwd complex [cytoplasm]

7400. r_1420_6_rvs_complex_formation
   KLMA_10532_folding [cell envelope] => r 1420 6 rvs complex [cytoplasm]

7401. r_1422_6_fwd_complex_formation
   KLMA_10532_folding [cell envelope] => r 1422 6 fwd complex [cytoplasm]

7402. r_1422_6_rvs_complex_formation
   KLMA_10532_folding [cell envelope] => r 1422 6 rvs complex [cytoplasm]

7403. r_1451_13_fwd_complex_formation
   KLMA_10532_folding [cell envelope] => r 1451 13 fwd complex [cytoplasm]

7404. r_1451_13_rvs_complex_formation
   KLMA_10532_folding [cell envelope] => r 1451 13 rvs complex [cytoplasm]

7405. r_1453_18_fwd_complex_formation
   KLMA_10532_folding [cell envelope] => r 1453 18 fwd complex [cytoplasm]

7406. r_1453_18_rvs_complex_formation
   KLMA_10532_folding [cell envelope] => r 1453 18 rvs complex [cytoplasm]

7407. r_1458_19_fwd_complex_formation
   KLMA_10532_folding [cell envelope] => r 1458 19 fwd complex [cytoplasm]

7408. r_1458_19_rvs_complex_formation
   KLMA_10532_folding [cell envelope] => r 1458 19 rvs complex [cytoplasm]

7409. r_1462_10_fwd_complex_formation
   KLMA_10532_folding [cell envelope] => r 1462 10 fwd complex [cytoplasm]

7410. r_1462_10_rvs_complex_formation
   KLMA_10532_folding [cell envelope] => r 1462 10 rvs complex [cytoplasm]

7411. r_1463_10_fwd_complex_formation
   KLMA_10532_folding [cell envelope] => r 1463 10 fwd complex [cytoplasm]

7412. r_1463_10_rvs_complex_formation
   KLMA_10532_folding [cell envelope] => r 1463 10 rvs complex [cytoplasm]

7413. KLMA_10545 Signal peptidase
   H2O [cytoplasm] + KLMA 10545 translocate 3 [cytoplasm] => KLMA_10545 [endoplasmic reticulum] + KLMA_10545_sp [endoplasmic reticulum]

7414. KLMA_10545_export sp to cytosol
   KLMA_10545_sp [endoplasmic reticulum] => KLMA 10545 sp [cytoplasm]

7415. KLMA_10545_M9_Survaliancecplx formation of misfoled protein_Yos9p_Hrd1p_Hrd3p
   8 Ubiquitin for Transfer [cytoplasm] + KLMA_10545_M9_misf_G5 [endoplasmic reticulum] => 8 Ubiquitin [cytoplasm] + KLMA 10545 M9 misf G6 [cytoplasm]

7416. KLMA 10545 M9 ERAD sec Dsk2p Rad23p Png1p Uba1p complex
   KLMA 10545 M9 misf G6 [cytoplasm] => 2 N-acetyl-alpha-D-glucosamine 1-phosphate [cytoplasm] + 7 D-mannose [endoplasmic reticulum] + KLMA 10545 misfolding [cytoplasm]

7417. KLMA 10545 M8 GNG G4 mature LDSV Arf1p Sec3p Sec5p Sec6p Sec8p Sec10p Sec15p Exo70p Exo84p Sec4p Chc1p Clc1p
   H2O [cytoplasm] + GTP [cytoplasm] + KLMA 10545 M8 GNG G4 mature[Golgi] [Golgi] => H+ [cytoplasm] + phosphate [cytoplasm] + GDP [cytoplasm] + KLMA_10545_folding [cell envelope]

7418. r_1321_1_fwd_complex_formation
   KLMA_10545_folding [cell envelope] => r 1321 1 fwd complex [cytoplasm]

7419. r_1321_1_rvs_complex_formation
   KLMA_10545_folding [cell envelope] => r 1321 1 rvs complex [cytoplasm]

7420. r_1323_1_fwd_complex_formation
   KLMA_10545_folding [cell envelope] => r 1323 1 fwd complex [cytoplasm]

7421. r_1323_1_rvs_complex_formation
   KLMA_10545_folding [cell envelope] => r 1323 1 rvs complex [cytoplasm]

7422. r_1324_1_fwd_complex_formation
   KLMA_10545_folding [cell envelope] => r 1324 1 fwd complex [cytoplasm]

7423. r_1324_1_rvs_complex_formation
   KLMA_10545_folding [cell envelope] => r 1324 1 rvs complex [cytoplasm]

7424. r_1326_1_fwd_complex_formation
   KLMA_10545_folding [cell envelope] => r 1326 1 fwd complex [cytoplasm]

7425. r_1326_1_rvs_complex_formation
   KLMA_10545_folding [cell envelope] => r 1326 1 rvs complex [cytoplasm]

7426. r_1331_1_fwd_complex_formation
   KLMA_10545_folding [cell envelope] => r 1331 1 fwd complex [cytoplasm]

7427. r_1331_1_rvs_complex_formation
   KLMA_10545_folding [cell envelope] => r 1331 1 rvs complex [cytoplasm]

7428. r_1334_1_fwd_complex_formation
   KLMA_10545_folding [cell envelope] => r 1334 1 fwd complex [cytoplasm]

7429. r_1334_1_rvs_complex_formation
   KLMA_10545_folding [cell envelope] => r 1334 1 rvs complex [cytoplasm]

7430. r_1335_1_fwd_complex_formation
   KLMA_10545_folding [cell envelope] => r 1335 1 fwd complex [cytoplasm]

7431. r_1335_1_rvs_complex_formation
   KLMA_10545_folding [cell envelope] => r 1335 1 rvs complex [cytoplasm]

7432. r_1336_1_fwd_complex_formation
   KLMA_10545_folding [cell envelope] => r 1336 1 fwd complex [cytoplasm]

7433. r_1336_1_rvs_complex_formation
   KLMA_10545_folding [cell envelope] => r 1336 1 rvs complex [cytoplasm]

7434. r_1337_1_fwd_complex_formation
   KLMA_10545_folding [cell envelope] => r 1337 1 fwd complex [cytoplasm]

7435. r_1337_1_rvs_complex_formation
   KLMA_10545_folding [cell envelope] => r 1337 1 rvs complex [cytoplasm]

7436. r_1338_1_fwd_complex_formation
   KLMA_10545_folding [cell envelope] => r 1338 1 fwd complex [cytoplasm]

7437. r_1338_1_rvs_complex_formation
   KLMA_10545_folding [cell envelope] => r 1338 1 rvs complex [cytoplasm]

7438. r_1339_1_fwd_complex_formation
   KLMA_10545_folding [cell envelope] => r 1339 1 fwd complex [cytoplasm]

7439. r_1339_1_rvs_complex_formation
   KLMA_10545_folding [cell envelope] => r 1339 1 rvs complex [cytoplasm]

7440. r_1343_1_fwd_complex_formation
   KLMA_10545_folding [cell envelope] => r 1343 1 fwd complex [cytoplasm]

7441. r_1343_1_rvs_complex_formation
   KLMA_10545_folding [cell envelope] => r 1343 1 rvs complex [cytoplasm]

7442. r_1344_1_fwd_complex_formation
   KLMA_10545_folding [cell envelope] => r 1344 1 fwd complex [cytoplasm]

7443. r_1344_1_rvs_complex_formation
   KLMA_10545_folding [cell envelope] => r 1344 1 rvs complex [cytoplasm]

7444. r_1350_1_fwd_complex_formation
   KLMA_10545_folding [cell envelope] => r 1350 1 fwd complex [cytoplasm]

7445. r_1350_1_rvs_complex_formation
   KLMA_10545_folding [cell envelope] => r 1350 1 rvs complex [cytoplasm]

7446. r_1355_1_fwd_complex_formation
   KLMA_10545_folding [cell envelope] => r 1355 1 fwd complex [cytoplasm]

7447. r_1355_1_rvs_complex_formation
   KLMA_10545_folding [cell envelope] => r 1355 1 rvs complex [cytoplasm]

7448. r_1380_1_fwd_complex_formation
   KLMA_10545_folding [cell envelope] => r 1380 1 fwd complex [cytoplasm]

7449. r_1380_1_rvs_complex_formation
   KLMA_10545_folding [cell envelope] => r 1380 1 rvs complex [cytoplasm]

7450. r_1381_1_fwd_complex_formation
   KLMA_10545_folding [cell envelope] => r 1381 1 fwd complex [cytoplasm]

7451. r_1381_1_rvs_complex_formation
   KLMA_10545_folding [cell envelope] => r 1381 1 rvs complex [cytoplasm]

7452. r_1382_2_fwd_complex_formation
   KLMA_10545_folding [cell envelope] => r 1382 2 fwd complex [cytoplasm]

7453. r_1382_2_rvs_complex_formation
   KLMA_10545_folding [cell envelope] => r 1382 2 rvs complex [cytoplasm]

7454. r_1390_1_fwd_complex_formation
   KLMA_10545_folding [cell envelope] => r 1390 1 fwd complex [cytoplasm]

7455. r_1390_1_rvs_complex_formation
   KLMA_10545_folding [cell envelope] => r 1390 1 rvs complex [cytoplasm]

7456. r_1392_1_fwd_complex_formation
   KLMA_10545_folding [cell envelope] => r 1392 1 fwd complex [cytoplasm]

7457. r_1392_1_rvs_complex_formation
   KLMA_10545_folding [cell envelope] => r 1392 1 rvs complex [cytoplasm]

7458. r_1395_1_fwd_complex_formation
   KLMA_10545_folding [cell envelope] => r 1395 1 fwd complex [cytoplasm]

7459. r_1395_1_rvs_complex_formation
   KLMA_10545_folding [cell envelope] => r 1395 1 rvs complex [cytoplasm]

7460. r_1398_1_fwd_complex_formation
   KLMA_10545_folding [cell envelope] => r 1398 1 fwd complex [cytoplasm]

7461. r_1398_1_rvs_complex_formation
   KLMA_10545_folding [cell envelope] => r 1398 1 rvs complex [cytoplasm]

7462. r_1426_1_fwd_complex_formation
   KLMA_10545_folding [cell envelope] => r 1426 1 fwd complex [cytoplasm]

7463. r_1426_1_rvs_complex_formation
   KLMA_10545_folding [cell envelope] => r 1426 1 rvs complex [cytoplasm]

7464. r_1434_1_fwd_complex_formation
   KLMA_10545_folding [cell envelope] => r 1434 1 fwd complex [cytoplasm]

7465. r_1434_1_rvs_complex_formation
   KLMA_10545_folding [cell envelope] => r 1434 1 rvs complex [cytoplasm]

7466. r_1562_1_fwd_complex_formation
   KLMA_10545_folding [cell envelope] => r 1562 1 fwd complex [cytoplasm]

7467. r_1562_1_rvs_complex_formation
   KLMA_10545_folding [cell envelope] => r 1562 1 rvs complex [cytoplasm]

7468. KLMA_10546 Signal peptidase
   H2O [cytoplasm] + KLMA 10546 translocate 3 [cytoplasm] => KLMA_10546 [endoplasmic reticulum] + KLMA_10546_sp [endoplasmic reticulum]

7469. KLMA_10546_export sp to cytosol
   KLMA_10546_sp [endoplasmic reticulum] => KLMA 10546 sp [cytoplasm]

7470. KLMA_10546_M9_Survaliancecplx formation of misfoled protein_Yos9p_Hrd1p_Hrd3p
   8 Ubiquitin for Transfer [cytoplasm] + KLMA_10546_M9_misf_G5 [endoplasmic reticulum] => 8 Ubiquitin [cytoplasm] + KLMA 10546 M9 misf G6 [cytoplasm]

7471. KLMA 10546 M9 ERAD sec Dsk2p Rad23p Png1p Uba1p complex
   KLMA 10546 M9 misf G6 [cytoplasm] => 4 N-acetyl-alpha-D-glucosamine 1-phosphate [cytoplasm] + 14 D-mannose [endoplasmic reticulum] + KLMA 10546 misfolding [cytoplasm]

7472. KLMA 10546 M8 GNG G4 mature LDSV Arf1p Sec3p Sec5p Sec6p Sec8p Sec10p Sec15p Exo70p Exo84p Sec4p Chc1p Clc1p
   H2O [cytoplasm] + GTP [cytoplasm] + KLMA 10546 M8 GNG G4 mature[Golgi] [Golgi] => H+ [cytoplasm] + phosphate [cytoplasm] + GDP [cytoplasm] + KLMA_10546_folding [cell envelope]

7473. r_1321_2_fwd_complex_formation
   KLMA_10546_folding [cell envelope] => r 1321 2 fwd complex [cytoplasm]

7474. r_1321_2_rvs_complex_formation
   KLMA_10546_folding [cell envelope] => r 1321 2 rvs complex [cytoplasm]

7475. r_1323_2_fwd_complex_formation
   KLMA_10546_folding [cell envelope] => r 1323 2 fwd complex [cytoplasm]

7476. r_1323_2_rvs_complex_formation
   KLMA_10546_folding [cell envelope] => r 1323 2 rvs complex [cytoplasm]

7477. r_1324_2_fwd_complex_formation
   KLMA_10546_folding [cell envelope] => r 1324 2 fwd complex [cytoplasm]

7478. r_1324_2_rvs_complex_formation
   KLMA_10546_folding [cell envelope] => r 1324 2 rvs complex [cytoplasm]

7479. r_1326_2_fwd_complex_formation
   KLMA_10546_folding [cell envelope] => r 1326 2 fwd complex [cytoplasm]

7480. r_1326_2_rvs_complex_formation
   KLMA_10546_folding [cell envelope] => r 1326 2 rvs complex [cytoplasm]

7481. r_1331_2_fwd_complex_formation
   KLMA_10546_folding [cell envelope] => r 1331 2 fwd complex [cytoplasm]

7482. r_1331_2_rvs_complex_formation
   KLMA_10546_folding [cell envelope] => r 1331 2 rvs complex [cytoplasm]

7483. r_1334_2_fwd_complex_formation
   KLMA_10546_folding [cell envelope] => r 1334 2 fwd complex [cytoplasm]

7484. r_1334_2_rvs_complex_formation
   KLMA_10546_folding [cell envelope] => r 1334 2 rvs complex [cytoplasm]

7485. r_1335_2_fwd_complex_formation
   KLMA_10546_folding [cell envelope] => r 1335 2 fwd complex [cytoplasm]

7486. r_1335_2_rvs_complex_formation
   KLMA_10546_folding [cell envelope] => r 1335 2 rvs complex [cytoplasm]

7487. r_1336_2_fwd_complex_formation
   KLMA_10546_folding [cell envelope] => r 1336 2 fwd complex [cytoplasm]

7488. r_1336_2_rvs_complex_formation
   KLMA_10546_folding [cell envelope] => r 1336 2 rvs complex [cytoplasm]

7489. r_1337_2_fwd_complex_formation
   KLMA_10546_folding [cell envelope] => r 1337 2 fwd complex [cytoplasm]

7490. r_1337_2_rvs_complex_formation
   KLMA_10546_folding [cell envelope] => r 1337 2 rvs complex [cytoplasm]

7491. r_1338_2_fwd_complex_formation
   KLMA_10546_folding [cell envelope] => r 1338 2 fwd complex [cytoplasm]

7492. r_1338_2_rvs_complex_formation
   KLMA_10546_folding [cell envelope] => r 1338 2 rvs complex [cytoplasm]

7493. r_1339_2_fwd_complex_formation
   KLMA_10546_folding [cell envelope] => r 1339 2 fwd complex [cytoplasm]

7494. r_1339_2_rvs_complex_formation
   KLMA_10546_folding [cell envelope] => r 1339 2 rvs complex [cytoplasm]

7495. r_1343_2_fwd_complex_formation
   KLMA_10546_folding [cell envelope] => r 1343 2 fwd complex [cytoplasm]

7496. r_1343_2_rvs_complex_formation
   KLMA_10546_folding [cell envelope] => r 1343 2 rvs complex [cytoplasm]

7497. r_1344_2_fwd_complex_formation
   KLMA_10546_folding [cell envelope] => r 1344 2 fwd complex [cytoplasm]

7498. r_1344_2_rvs_complex_formation
   KLMA_10546_folding [cell envelope] => r 1344 2 rvs complex [cytoplasm]

7499. r_1350_2_fwd_complex_formation
   KLMA_10546_folding [cell envelope] => r 1350 2 fwd complex [cytoplasm]

7500. r_1350_2_rvs_complex_formation
   KLMA_10546_folding [cell envelope] => r 1350 2 rvs complex [cytoplasm]

7501. r_1355_2_fwd_complex_formation
   KLMA_10546_folding [cell envelope] => r 1355 2 fwd complex [cytoplasm]

7502. r_1355_2_rvs_complex_formation
   KLMA_10546_folding [cell envelope] => r 1355 2 rvs complex [cytoplasm]

7503. r_1380_2_fwd_complex_formation
   KLMA_10546_folding [cell envelope] => r 1380 2 fwd complex [cytoplasm]

7504. r_1380_2_rvs_complex_formation
   KLMA_10546_folding [cell envelope] => r 1380 2 rvs complex [cytoplasm]

7505. r_1381_2_fwd_complex_formation
   KLMA_10546_folding [cell envelope] => r 1381 2 fwd complex [cytoplasm]

7506. r_1381_2_rvs_complex_formation
   KLMA_10546_folding [cell envelope] => r 1381 2 rvs complex [cytoplasm]

7507. r_1382_3_fwd_complex_formation
   KLMA_10546_folding [cell envelope] => r 1382 3 fwd complex [cytoplasm]

7508. r_1382_3_rvs_complex_formation
   KLMA_10546_folding [cell envelope] => r 1382 3 rvs complex [cytoplasm]

7509. r_1390_2_fwd_complex_formation
   KLMA_10546_folding [cell envelope] => r 1390 2 fwd complex [cytoplasm]

7510. r_1390_2_rvs_complex_formation
   KLMA_10546_folding [cell envelope] => r 1390 2 rvs complex [cytoplasm]

7511. r_1392_2_fwd_complex_formation
   KLMA_10546_folding [cell envelope] => r 1392 2 fwd complex [cytoplasm]

7512. r_1392_2_rvs_complex_formation
   KLMA_10546_folding [cell envelope] => r 1392 2 rvs complex [cytoplasm]

7513. r_1395_2_fwd_complex_formation
   KLMA_10546_folding [cell envelope] => r 1395 2 fwd complex [cytoplasm]

7514. r_1395_2_rvs_complex_formation
   KLMA_10546_folding [cell envelope] => r 1395 2 rvs complex [cytoplasm]

7515. r_1398_2_fwd_complex_formation
   KLMA_10546_folding [cell envelope] => r 1398 2 fwd complex [cytoplasm]

7516. r_1398_2_rvs_complex_formation
   KLMA_10546_folding [cell envelope] => r 1398 2 rvs complex [cytoplasm]

7517. r_1426_2_fwd_complex_formation
   KLMA_10546_folding [cell envelope] => r 1426 2 fwd complex [cytoplasm]

7518. r_1426_2_rvs_complex_formation
   KLMA_10546_folding [cell envelope] => r 1426 2 rvs complex [cytoplasm]

7519. r_1434_2_fwd_complex_formation
   KLMA_10546_folding [cell envelope] => r 1434 2 fwd complex [cytoplasm]

7520. r_1434_2_rvs_complex_formation
   KLMA_10546_folding [cell envelope] => r 1434 2 rvs complex [cytoplasm]

7521. r_1562_2_fwd_complex_formation
   KLMA_10546_folding [cell envelope] => r 1562 2 fwd complex [cytoplasm]

7522. r_1562_2_rvs_complex_formation
   KLMA_10546_folding [cell envelope] => r 1562 2 rvs complex [cytoplasm]

7523. KLMA_10547 Signal peptidase
   H2O [cytoplasm] + KLMA 10547 translocate 3 [cytoplasm] => KLMA_10547 [endoplasmic reticulum] + KLMA_10547_sp [endoplasmic reticulum]

7524. KLMA_10547_OG_EROG_Pmt2p_Pmt5p_Pmt1p_Pmt6p_Pmt4p_Pmt3p_complex ER O-glycosylation
   dolichyl D-mannosyl phosphate [endoplasmic reticulum] + KLMA_10547 [endoplasmic reticulum] => dolichyl phosphate[endoplasmic reticulum] + KLMA_10547_OG_M1 [endoplasmic reticulum]

7525. KLMA_10547_export sp to cytosol
   KLMA_10547_sp [endoplasmic reticulum] => KLMA 10547 sp [cytoplasm]

7526. KLMA_10547_OG_M1_M9_Survaliancecplx formation of misfoled protein_Yos9p_Hrd1p_Hrd3p
   8 Ubiquitin for Transfer [cytoplasm] + KLMA_10547_OG_M1_M9_misf_G5 [endoplasmic reticulum] => 8 Ubiquitin [cytoplasm] + KLMA 10547 OG M1 M9 misf G6 [cytoplasm]

7527. KLMA 10547 OG M1 M9 ERAD sec Dsk2p Rad23p Png1p Uba1p complex
   KLMA 10547 OG M1 M9 misf G6 [cytoplasm] => 2 N-acetyl-alpha-D-glucosamine 1-phosphate [cytoplasm] + 8 D-mannose [endoplasmic reticulum] + KLMA 10547 misfolding [cytoplasm]

7528. KLMA 10547 OG M1 M8 GNG G4 GOG G2 mature LDSV Arf1p Sec3p Sec5p Sec6p Sec8p Sec10p Sec15p Exo70p Exo84p Sec4p Chc1p Clc1p
   H2O [cytoplasm] + GTP [cytoplasm] + KLMA 10547 OG M1 M8 GNG G4 GOG G2 mature[Golgi] [Golgi] => H+ [cytoplasm] + phosphate [cytoplasm] + GDP [cytoplasm] + KLMA_10547_folding [cell envelope]

7529. r_1321_3_fwd_complex_formation
   KLMA_10547_folding [cell envelope] => r 1321 3 fwd complex [cytoplasm]

7530. r_1321_3_rvs_complex_formation
   KLMA_10547_folding [cell envelope] => r 1321 3 rvs complex [cytoplasm]

7531. r_1323_3_fwd_complex_formation
   KLMA_10547_folding [cell envelope] => r 1323 3 fwd complex [cytoplasm]

7532. r_1323_3_rvs_complex_formation
   KLMA_10547_folding [cell envelope] => r 1323 3 rvs complex [cytoplasm]

7533. r_1324_3_fwd_complex_formation
   KLMA_10547_folding [cell envelope] => r 1324 3 fwd complex [cytoplasm]

7534. r_1324_3_rvs_complex_formation
   KLMA_10547_folding [cell envelope] => r 1324 3 rvs complex [cytoplasm]

7535. r_1326_3_fwd_complex_formation
   KLMA_10547_folding [cell envelope] => r 1326 3 fwd complex [cytoplasm]

7536. r_1326_3_rvs_complex_formation
   KLMA_10547_folding [cell envelope] => r 1326 3 rvs complex [cytoplasm]

7537. r_1331_3_fwd_complex_formation
   KLMA_10547_folding [cell envelope] => r 1331 3 fwd complex [cytoplasm]

7538. r_1331_3_rvs_complex_formation
   KLMA_10547_folding [cell envelope] => r 1331 3 rvs complex [cytoplasm]

7539. r_1334_3_fwd_complex_formation
   KLMA_10547_folding [cell envelope] => r 1334 3 fwd complex [cytoplasm]

7540. r_1334_3_rvs_complex_formation
   KLMA_10547_folding [cell envelope] => r 1334 3 rvs complex [cytoplasm]

7541. r_1335_3_fwd_complex_formation
   KLMA_10547_folding [cell envelope] => r 1335 3 fwd complex [cytoplasm]

7542. r_1335_3_rvs_complex_formation
   KLMA_10547_folding [cell envelope] => r 1335 3 rvs complex [cytoplasm]

7543. r_1336_3_fwd_complex_formation
   KLMA_10547_folding [cell envelope] => r 1336 3 fwd complex [cytoplasm]

7544. r_1336_3_rvs_complex_formation
   KLMA_10547_folding [cell envelope] => r 1336 3 rvs complex [cytoplasm]

7545. r_1337_3_fwd_complex_formation
   KLMA_10547_folding [cell envelope] => r 1337 3 fwd complex [cytoplasm]

7546. r_1337_3_rvs_complex_formation
   KLMA_10547_folding [cell envelope] => r 1337 3 rvs complex [cytoplasm]

7547. r_1338_3_fwd_complex_formation
   KLMA_10547_folding [cell envelope] => r 1338 3 fwd complex [cytoplasm]

7548. r_1338_3_rvs_complex_formation
   KLMA_10547_folding [cell envelope] => r 1338 3 rvs complex [cytoplasm]

7549. r_1339_3_fwd_complex_formation
   KLMA_10547_folding [cell envelope] => r 1339 3 fwd complex [cytoplasm]

7550. r_1339_3_rvs_complex_formation
   KLMA_10547_folding [cell envelope] => r 1339 3 rvs complex [cytoplasm]

7551. r_1343_3_fwd_complex_formation
   KLMA_10547_folding [cell envelope] => r 1343 3 fwd complex [cytoplasm]

7552. r_1343_3_rvs_complex_formation
   KLMA_10547_folding [cell envelope] => r 1343 3 rvs complex [cytoplasm]

7553. r_1344_3_fwd_complex_formation
   KLMA_10547_folding [cell envelope] => r 1344 3 fwd complex [cytoplasm]

7554. r_1344_3_rvs_complex_formation
   KLMA_10547_folding [cell envelope] => r 1344 3 rvs complex [cytoplasm]

7555. r_1350_3_fwd_complex_formation
   KLMA_10547_folding [cell envelope] => r 1350 3 fwd complex [cytoplasm]

7556. r_1350_3_rvs_complex_formation
   KLMA_10547_folding [cell envelope] => r 1350 3 rvs complex [cytoplasm]

7557. r_1355_3_fwd_complex_formation
   KLMA_10547_folding [cell envelope] => r 1355 3 fwd complex [cytoplasm]

7558. r_1355_3_rvs_complex_formation
   KLMA_10547_folding [cell envelope] => r 1355 3 rvs complex [cytoplasm]

7559. r_1380_3_fwd_complex_formation
   KLMA_10547_folding [cell envelope] => r 1380 3 fwd complex [cytoplasm]

7560. r_1380_3_rvs_complex_formation
   KLMA_10547_folding [cell envelope] => r 1380 3 rvs complex [cytoplasm]

7561. r_1381_3_fwd_complex_formation
   KLMA_10547_folding [cell envelope] => r 1381 3 fwd complex [cytoplasm]

Subsystem: Transport